Cardiolipin Biosynthesis CL(18:0/22:5(7Z,10Z,13Z,16Z,19Z)/18:1(9Z)/18:0) (SMP0093813, PW094834)

Organism: Rattus norvegicus
Category: Metabolic

Summary
Cardiolipin (CL) is an important component of the inner mitochondrial membrane where it constitutes about 20% of the total lipid composition. It is essential for the optimal function of numerous enzymes that are involved in mitochondrial energy metabolism (Wikipedia). Cardiolipin biosynthesis occurs mainly in the mitochondria, but there also exists an alternative synthesis route for CDP-diacylglycerol that takes place in the endoplasmic reticulum. This second route may supplement this pathway. All membrane-localized enzymes are coloured dark green in the image. First, dihydroxyacetone phosphate (or glycerone phosphate) from glycolysis is used by the cytosolic enzyme glycerol-3-phosphate dehydrogenase [NAD(+)] to synthesize sn-glycerol 3-phosphate. Second, the mitochondrial outer membrane enzyme glycerol-3-phosphate acyltransferase esterifies an acyl-group to the sn-1 position of sn-glycerol 3-phosphate to form 1-acyl-sn-glycerol 3-phosphate (lysophosphatidic acid or LPA). Third, the enzyme 1-acyl-sn-glycerol-3-phosphate acyltransferase converts LPA into phosphatidic acid (PA or 1,2-diacyl-sn-glycerol 3-phosphate) by esterifying an acyl-group to the sn-2 position of the glycerol backbone. PA is then transferred to the inner mitochondrial membrane to continue cardiolipin synthesis. Fourth, magnesium-dependent phosphatidate cytidylyltransferase catalyzes the conversion of PA into CDP-diacylglycerol. Fifth, CDP-diacylglycerol--glycerol-3-phosphate 3-phosphatidyltransferase synthesizes phosphatidylglycerophosphate (PGP). Sixth, phosphatidylglycerophosphatase and protein-tyrosine phosphatase dephosphorylates PGP to form phosphatidylglycerol (PG). Last, cardiolipin synthase catalyzes the synthesis of cardiolipin by transferring a phosphatidyl group from a second CDP-diacylglycerol to PG. It requires a divalent metal cation cofactor.

Reactions and transport
1. NADH + Dihydroxyacetone phosphate + Hydrogen Ion => NAD + Glycerol 3-phosphate; catalysed by Glycerol-3-phosphate dehydrogenase [NAD(+)], cytoplasmic (Gpd1l)
2. Stearoyl-CoA + Glycerol 3-phosphate => Coenzyme A + LPA(18:0/0:0); catalysed by Glycerol-3-phosphate acyltransferase 2, mitochondrial (Gpat2)
3. Clupanodonoyl-CoA + LPA(18:0/0:0) => Coenzyme A + PA(18:0/22:5(7Z,10Z,13Z,16Z,19Z)); catalysed by 1-acylglycerol-3-phosphate O-acyltransferase 1
4. Transport: PA(18:0/22:5(7Z,10Z,13Z,16Z,19Z)) [Mitochondrial Outer Membrane] => PA(18:0/22:5(7Z,10Z,13Z,16Z,19Z)) [Mitochondrial Inner Membrane]
5. PA(18:0/22:5(7Z,10Z,13Z,16Z,19Z)) + Cytidine triphosphate => CDP-DG(18:0/22:5(7Z,10Z,13Z,16Z,19Z)) + Pyrophosphate; catalysed by Phosphatidate cytidylyltransferase (Cds2); EC 2.7.7.41
6. CDP-DG(18:0/22:5(7Z,10Z,13Z,16Z,19Z)) + Glycerol 3-phosphate => Cytidine monophosphate + PGP(18:0/22:5(7Z,10Z,13Z,16Z,19Z)); catalysed by CDP-diacylglycerol--glycerol-3-phosphate 3-phosphatidyltransferase (Pgs1); EC 2.7.8.5
7. Water + PGP(18:0/22:5(7Z,10Z,13Z,16Z,19Z)) => PG(18:0/22:5(7Z,10Z,13Z,16Z,19Z)) + Phosphate; catalysed by Phosphatidylglycerophosphatase and protein-tyrosine phosphatase 1 (Ptpmt1)
8. CDP-DG(18:1(9Z)/18:0) + PG(18:0/22:5(7Z,10Z,13Z,16Z,19Z)) => Cytidine monophosphate + CL(18:0/22:5(7Z,10Z,13Z,16Z,19Z)/18:1(9Z)/18:0); catalysed by Cardiolipin synthase (CMP-forming) (Crls1)

Linked pathways
Glycolysis via Dihydroxyacetone phosphate

Proteins
Phosphatidate cytidylyltransferase (Cds2, G3V8W2); Phosphatidylglycerophosphatase and protein-tyrosine phosphatase 1 (Ptpmt1, G3V7B6); CDP-diacylglycerol--glycerol-3-phosphate 3-phosphatidyltransferase (Pgs1, D4A5W8); Cardiolipin synthase (CMP-forming) (Crls1, Q5U2V5); Glycerol-3-phosphate dehydrogenase [NAD(+)] (Gpd1l, D3ZAP9); Glycerol-3-phosphate acyltransferase 2, mitochondrial (Gpat2, D3ZI76); 1-acylglycerol-3-phosphate O-acyltransferase 1

Metabolites
CDP-DG(18:0/22:5(7Z,10Z,13Z,16Z,19Z)); CDP-DG(18:1(9Z)/18:0); CL(18:0/22:5(7Z,10Z,13Z,16Z,19Z)/18:1(9Z)/18:0); Clupanodonoyl-CoA; Coenzyme A; Cytidine monophosphate; Cytidine triphosphate; Dihydroxyacetone phosphate; Glycerol 3-phosphate; Hydrogen Ion; LPA(18:0/0:0); NAD; NADH; PA(18:0/22:5(7Z,10Z,13Z,16Z,19Z)); PG(18:0/22:5(7Z,10Z,13Z,16Z,19Z)); PGP(18:0/22:5(7Z,10Z,13Z,16Z,19Z)); Phosphate; Pyrophosphate; Stearoyl-CoA; Water